One subsystem of all_models_refined (auz107/DS_Lab), a genome-scale metabolic model of Rhizobium etli: 4 reactions and 2 genes.
The model file names no subsystems; reactions are grouped by the subsystem or pathway that their identifiers have in BiGG, VMH, KEGG or MetaCyc, so a group may be only a fragment of its pathway.

reaction | equation | compartment | EC | gene rule | PMID
arginine deiminase | H2O + arg-L <=> citr-L + Ammonium | cytosol | 3.5.3.6 | - | -
phosphoglucomutase | D-Glucose 1-phosphate <=> D-Glucose 6-phosphate | cytosol | 5.4.2.2, 5.4.2.5, 5.4.2.8 | RHE_CH03597 | -
adenosine hydrolase | H2O + Adenosine => Adenine + rib-D | cytosol | 3.2.2.1, 3.2.2.7, 3.2.2.8 | RHE_CH02485 | -
Cytidine hydrolase | H2O + Cytidine => rib-D + Cytosine | cytosol | 3.2.2.3, 3.2.2.8 | - | -

Subsystem: Alternate Carbon Metabolism